# Biosynthesis of siderophore group nonribosomal peptides - Escherichia coli APEC O78 (APEC)
KEGG pathway ecoa01053
Organism: Escherichia coli APEC O78 (APEC) (Prokaryotes > Bacteria > Enterobacteria > Escherichia)
Projected from a reference pathway through KEGG orthologs, so not all of it need apply to this organism.
Class: Metabolism > Metabolism of terpenoids and polyketides

## Reactions
- Chorismate <=> Isochorismate (R01717, EC 5.4.4.2). Catalysed by isochorismate synthase: APECO78_06545; menaquinone-specific isochorismate synthase: APECO78_15150.
- Isochorismate => (2S,3S)-2,3-Dihydro-2,3-dihydroxybenzoate. Isochorismate + H2O <=> (2S,3S)-2,3-Dihydro-2,3-dihydroxybenzoate + Pyruvate (R03037, EC 3.3.2.1). Catalysed by bifunctional isochorismate lyase / aryl carrier protein: APECO78_06555.
- (2S,3S)-2,3-Dihydro-2,3-dihydroxybenzoate => 2,3-Dihydroxybenzoate. (2S,3S)-2,3-Dihydro-2,3-dihydroxybenzoate + NAD+ <=> 2,3-Dihydroxybenzoate + NADH + H+ (R01505, EC 1.3.1.28). Catalysed by 2,3-dihydro-2,3-dihydroxybenzoate dehydrogenase: APECO78_06560.
- 2,3-Dihydroxybenzoate => Enterochelin. 6 ATP + 3 2,3-Dihydroxybenzoate + 3 L-Serine <=> Enterochelin + 6 AMP + 6 Diphosphate (R07644, EC 6.3.2.14). Catalysed by bifunctional isochorismate lyase / aryl carrier protein: APECO78_06555; enterobactin synthetase component D / holo-[acyl-carrier protein] synthase: APECO78_06490; 2,3-dihydroxybenzoate---[aryl-carrier protein] ligase: entE (APECO78_06550); L-serine---[L-seryl-carrier protein] ligase: entF (APECO78_06510).

## Other genes on the map
- APECO78_06565: thioesterase [K24147]

## Compounds on the reference map, across all species
Citrate; 2,3-Dihydroxybenzoate; 3,4-Dihydroxybenzoate; Chorismate; Spermidine; Salicylate; Isochorismate; 3-Dehydroshikimate; (2S,3S)-2,3-Dihydro-2,3-dihydroxybenzoate; Enterochelin; Vibriobactin; Pyochelin; Yersiniabactin; Mycobactin S; Corynebactin; Myxochelin A; Myxochelin B; 3,4-Dihydroxybenzoyl-[aryl-carrier protein]; (3,4-Dihydroxybenzoyl)adenylate; N-Citryl-spermidine; N1-(3,4-Dihydroxybenzoyl)-N8-citryl spermidine; N8,N'8-Citryl-bis(spermidine); N1-(3,4-Dihydroxybenzoyl)-N8,N'8-citryl-bis(spermidine); Petrobactin

## Related pathways
- Phenylalanine, tyrosine and tryptophan biosynthesis
